curcuminoid biosynthesis in an organism or community that the file does not name
Subsystem of Oscillatoria-nigro-viridis (paromita98/RECONSTRUCTION-OF-GENOME-SCALE-METABOLIC-MODEL), a genome-scale metabolic model of an organism or community that the file does not name. It holds 6 reactions and 1 gene.

reaction | equation | compartment | EC | gene rule | PMID
rxn01182_c0: 4-Coumarate:CoA ligase (AMP-forming) | ATP + CoA + 4-Coumarate => PPi + H+ + AMP + 4-Coumaroyl-CoA | cytosol | 6.2.1.12 | NC_019729_1_6432846_6430240 | -
rxn01427_c0: Caffeate:CoA ligase (AMP-forming) | ATP + CoA + Caffeate => PPi + H+ + AMP + Caffeoyl-CoA | cytosol | 6.2.1.12 | NC_019729_1_6432846_6430240 | -
rxn01571_c0: Ferulate:CoA ligase (AMP-forming) | ATP + CoA + Ferulate => PPi + H+ + AMP + Feruloyl-CoA | cytosol | 6.2.1.12 | NC_019729_1_6432846_6430240 | -
rxn01590_c0: Sinapate:CoA ligase (AMP-forming) | ATP + CoA + Sinapate => PPi + H+ + AMP + Sinapoyl-CoA | cytosol | 6.2.1.12 | NC_019729_1_6432846_6430240 | -
rxn01613_c0: trans-Cinnamate:CoA ligase (AMP-forming) | ATP + CoA + (E)-Cinnamate => PPi + H+ + AMP + Cinnamoyl-CoA | cytosol | 6.2.1.12 | NC_019729_1_6432846_6430240 | -
rxn04437_c0: 4-coumarate:CoA ligase (AMP-forming) | ATP + CoA + 5-Hydroxyferulate => PPi + AMP + 5-Hydroxyferuloyl-CoA | cytosol | 6.2.1.12 | NC_019729_1_6432846_6430240 | -